# Biosynthesis of nucleotide sugars - Alcaligenes aquatilis
KEGG pathway aaqu01250
Organism: Alcaligenes aquatilis (Prokaryotes > Bacteria > Betaproteobacteria > Alcaligenes)
The steps and any description are KEGG's general ones. This genome's genes are matched to them by orthology.
Only part of this genome's gene assignments is listed here.
Class: Pathway map

[UDP-MurNAc biosynthesis, Fru-6P => UDP-MurNAc (module M00995, complete in this genome)]
Step 1: D-Fructose 6-phosphate => D-Glucosamine 6-phosphate. L-Glutamine + D-Fructose 6-phosphate <=> L-Glutamate + D-Glucosamine 6-phosphate (R00768, EC 2.6.1.16). Catalysed by glutamine---fructose-6-phosphate transaminase (isomerizing): glmS (D3M96_18780).
Step 2: D-Glucosamine 6-phosphate => alpha-D-Glucosamine 1-phosphate. alpha-D-Glucosamine 1-phosphate <=> D-Glucosamine 6-phosphate (R02060, EC 5.4.2.10). Catalysed by phosphoglucosamine mutase: D3M96_05250.
Step 3: alpha-D-Glucosamine 1-phosphate => N-Acetyl-alpha-D-glucosamine 1-phosphate. Acetyl-CoA + alpha-D-Glucosamine 1-phosphate <=> CoA + N-Acetyl-alpha-D-glucosamine 1-phosphate (R05332, EC 2.3.1.157). Catalysed by bifunctional UDP-N-acetylglucosamine pyrophosphorylase / glucosamine-1-phosphate N-acetyltransferase: glmU (D3M96_18795).
Step 4: N-Acetyl-alpha-D-glucosamine 1-phosphate => UDP-N-acetyl-alpha-D-glucosamine. UTP + N-Acetyl-alpha-D-glucosamine 1-phosphate <=> Diphosphate + UDP-N-acetyl-alpha-D-glucosamine (R00416, EC 2.7.7.23). Catalysed by bifunctional UDP-N-acetylglucosamine pyrophosphorylase / glucosamine-1-phosphate N-acetyltransferase: glmU.
Step 5: UDP-N-acetyl-alpha-D-glucosamine => UDP-N-acetyl-3-(1-carboxyvinyl)-D-glucosamine. Phosphoenolpyruvate + UDP-N-acetyl-alpha-D-glucosamine <=> UDP-N-acetyl-3-(1-carboxyvinyl)-D-glucosamine + Orthophosphate (R00660, EC 2.5.1.7). Catalysed by UDP-N-acetylglucosamine 1-carboxyvinyltransferase: murA (D3M96_18385).
Step 6: UDP-N-acetyl-3-(1-carboxyvinyl)-D-glucosamine => UDP-N-acetylmuramate. UDP-N-acetylmuramate + NAD+ <=> UDP-N-acetyl-3-(1-carboxyvinyl)-D-glucosamine + NADH + H+ (R03191, EC 1.3.1.98). Catalysed by UDP-N-acetylmuramate dehydrogenase: D3M96_14665. Alternatively: UDP-N-acetylmuramate + NADP+ <=> UDP-N-acetyl-3-(1-carboxyvinyl)-D-glucosamine + NADPH + H+ (R03192, EC 1.3.1.98). Catalysed by UDP-N-acetylmuramate dehydrogenase: D3M96_14665.

[ADP-LDmanHep biosynthesis, sedoheptulose-7P => ADP-LDmanHep (module M00064, complete in this genome)]
Step 1: Sedoheptulose 7-phosphate <=> D-glycero-beta-D-manno-Heptose 7-phosphate (R05645, EC 5.3.1.28). Catalysed by D-sedoheptulose 7-phosphate isomerase: D3M96_17515.
Step 2: D-glycero-beta-D-manno-Heptose 7-phosphate => D-glycero-beta-D-manno-Heptose 1,7-bisphosphate. ATP + D-glycero-beta-D-manno-Heptose 7-phosphate <=> ADP + D-glycero-beta-D-manno-Heptose 1,7-bisphosphate (R05646, EC 2.7.1.167). Catalysed by D-glycero-beta-D-manno-heptose-7-phosphate kinase: rfaE1 (D3M96_12795).
Step 3: D-glycero-beta-D-manno-Heptose 1,7-bisphosphate => D-glycero-beta-D-manno-Heptose 1-phosphate. D-glycero-beta-D-manno-Heptose 1,7-bisphosphate + H2O <=> D-glycero-beta-D-manno-Heptose 1-phosphate + Orthophosphate (R05647, EC 3.1.3.82). Catalysed by D-glycero-D-manno-heptose 1,7-bisphosphate phosphatase: D3M96_04880.
Step 4: D-glycero-beta-D-manno-Heptose 1-phosphate => ADP-D-glycero-beta-D-manno-heptose. ATP + D-glycero-beta-D-manno-Heptose 1-phosphate <=> Diphosphate + ADP-D-glycero-beta-D-manno-heptose (R05644, EC 2.7.7.70). Catalysed by D-glycero-beta-D-manno-heptose 1-phosphate adenylyltransferase: rfaE2 (D3M96_17335).
Step 5: ADP-D-glycero-beta-D-manno-heptose <=> ADP-L-glycero-beta-D-manno-heptose (R05176, EC 5.1.3.20). Catalysed by ADP-L-glycero-D-manno-heptose 6-epimerase: rfaD (D3M96_12790).

[CMP-KDO biosynthesis, ribulose-5P => CMP-KDO (module M00063, complete in this genome)]
Step 1: D-Ribulose 5-phosphate => D-Arabinose 5-phosphate. D-Arabinose 5-phosphate <=> D-Ribulose 5-phosphate (R01530, EC 5.3.1.13). Catalysed by arabinose-5-phosphate isomerase: D3M96_17455.
Step 2: D-Arabinose 5-phosphate => 3-Deoxy-D-manno-octulosonate 8-phosphate. 3-Deoxy-D-manno-octulosonate 8-phosphate + Orthophosphate <=> Phosphoenolpyruvate + D-Arabinose 5-phosphate + H2O (R03254, EC 2.5.1.55). Catalysed by 2-dehydro-3-deoxyphosphooctonate aldolase (KDO 8-P synthase): D3M96_13545.
Step 3: 3-Deoxy-D-manno-octulosonate 8-phosphate => 3-Deoxy-D-manno-octulosonate. 3-Deoxy-D-manno-octulosonate 8-phosphate + H2O <=> 3-Deoxy-D-manno-octulosonate + Orthophosphate (R03350, EC 3.1.3.45). Catalysed by 3-deoxy-D-manno-octulosonate 8-phosphate phosphatase (KDO 8-P phosphatase): D3M96_17460.
Step 4: 3-Deoxy-D-manno-octulosonate => CMP-3-deoxy-D-manno-octulosonate. CTP + 3-Deoxy-D-manno-octulosonate <=> Diphosphate + CMP-3-deoxy-D-manno-octulosonate (R03351, EC 2.7.7.38). Catalysed by 3-deoxy-manno-octulosonate cytidylyltransferase (CMP-KDO synthetase): D3M96_08620.

[dTDP-L-Rha biosynthesis, Glc-1P => dTDP-L-Rha (module M00793, complete in this genome)]
Step 1: D-Glucose 1-phosphate => dTDP-glucose. dTTP + D-Glucose 1-phosphate <=> Diphosphate + dTDP-glucose (R02328, EC 2.7.7.24). Catalysed by glucose-1-phosphate thymidylyltransferase: rfbA (D3M96_17750).
Step 2: dTDP-glucose => dTDP-4-oxo-6-deoxy-D-glucose. dTDP-glucose <=> dTDP-4-oxo-6-deoxy-D-glucose + H2O (R06513, EC 4.2.1.46). Catalysed by dTDP-glucose 4,6-dehydratase: rfbB (D3M96_17745).
Step 3: dTDP-4-oxo-6-deoxy-D-glucose <=> dTDP-4-dehydro-beta-L-rhamnose (R06514, EC 5.1.3.13). Catalysed by dTDP-4-dehydrorhamnose 3,5-epimerase: rfbC (D3M96_17755).
Step 4: dTDP-4-dehydro-beta-L-rhamnose => dTDP-L-rhamnose. dTDP-L-rhamnose + NADP+ <=> dTDP-4-dehydro-beta-L-rhamnose + NADPH + H+ (R02777, EC 1.1.1.133). Catalysed by dTDP-4-dehydrorhamnose reductase: rfbD (D3M96_17760).

[UDP-L-FucNAc biosynthesis, UDP-GlcNAc => UDP-L-FucNAc (module M00923, complete in this genome)]
Step 1: UDP-N-acetyl-alpha-D-glucosamine => UDP-2-acetamido-2,6-dideoxy-beta-L-arabino-hexos-4-ulose. UDP-N-acetyl-alpha-D-glucosamine <=> UDP-2-acetamido-2,6-dideoxy-beta-L-arabino-hexos-4-ulose + H2O (R09697, EC 4.2.1.115). Catalysed by UDP-N-acetylglucosamine 4,6-dehydratase: D3M96_17700.
Step 2: UDP-2-acetamido-2,6-dideoxy-beta-L-arabino-hexos-4-ulose <=> UDP-2-acetamido-2,6-dideoxy-beta-L-lyxo-4-hexulose (R12553, EC 1.1.1.367). Catalysed by UDP-2-acetamido-2,6-beta-L-arabino-hexul-4-ose reductase: D3M96_17705.
Step 3: UDP-2-acetamido-2,6-dideoxy-beta-L-lyxo-4-hexulose => UDP-2-acetamido-2,6-dideoxy-beta-L-talose. UDP-2-acetamido-2,6-dideoxy-beta-L-lyxo-4-hexulose + NADPH + H+ <=> UDP-2-acetamido-2,6-dideoxy-beta-L-talose + NADP+ (R12552, EC 1.1.1.367). Catalysed by UDP-2-acetamido-2,6-beta-L-arabino-hexul-4-ose reductase: D3M96_17705.
Step 4: UDP-2-acetamido-2,6-dideoxy-beta-L-talose <=> UDP-N-acetyl-beta-L-fucosamine (R10676, EC 5.1.3.28). Catalysed by UDP-N-acetyl-L-fucosamine synthase: D3M96_17710.

[UDP-GalNAcA biosynthesis, UDP-GlcNAc => UDP-GalNAcA (module M01036, complete in this genome)]
Step 1: UDP-N-acetyl-alpha-D-glucosamine => UDP-N-acetyl-2-amino-2-deoxy-D-glucuronate. UDP-N-acetyl-alpha-D-glucosamine + 2 NAD+ + H2O <=> UDP-N-acetyl-2-amino-2-deoxy-D-glucuronate + 2 NADH + 2 H+ (R00421, EC 1.1.1.136). Catalysed by UDP-N-acetyl-D-glucosamine/UDP-N-acetyl-D-galactosamine dehydrogenase: tviB (D3M96_03730).
Step 2: UDP-N-acetyl-2-amino-2-deoxy-D-glucuronate <=> UDP-N-acetyl-D-galactosaminuronic acid (R08706, EC 5.1.3.45). Catalysed by UDP-N-acetylglucosamine/UDP-N-acetyl-alpha-D-glucosaminouronate 4-epimerase: D3M96_03735.
Step 3: From the substrate of step 1: UDP-N-acetyl-alpha-D-glucosamine <=> UDP-N-acetyl-D-galactosamine (R00418, EC 5.1.3.7). Catalysed by UDP-N-acetylglucosamine/UDP-N-acetyl-alpha-D-glucosaminouronate 4-epimerase: D3M96_03735.
Step 4: UDP-N-acetyl-D-galactosamine => UDP-N-acetyl-D-galactosaminuronic acid. UDP-N-acetyl-D-galactosamine + 2 NAD+ + H2O <=> UDP-N-acetyl-D-galactosaminuronic acid + 2 NADH + 2 H+ (R06894, EC 1.1.1.-). Catalysed by UDP-N-acetyl-D-glucosamine/UDP-N-acetyl-D-galactosamine dehydrogenase: tviB.

[UDP-MurNAc biosynthesis, anhMurNAc => UDP-MurNAc (module M00996, complete in this genome)]
Step 1: 1,6-Anhydro-N-acetyl-beta-muramate => N-Acetylmuramic acid 6-phosphate. ATP + 1,6-Anhydro-N-acetyl-beta-muramate + H2O <=> ADP + N-Acetylmuramic acid 6-phosphate (R12755, EC 2.7.1.170). Catalysed by anhydro-N-acetylmuramic acid kinase: D3M96_16625.
Step 2: N-Acetylmuramic acid 6-phosphate => N-Acetylmuramate. N-Acetylmuramic acid 6-phosphate + H2O <=> N-Acetylmuramate + Orthophosphate (R11785, EC 3.1.3.105). Catalysed by N-acetyl-D-muramate 6-phosphate phosphatase: gph (D3M96_12860).
Step 3: N-Acetylmuramate => N-Acetylmuramic acid alpha-1-phosphate. N-Acetylmuramate + ATP <=> N-Acetylmuramic acid alpha-1-phosphate + ADP (R11024, EC 2.7.1.221). Catalysed by N-acetylmuramate 1-kinase: D3M96_04840.
Step 4: N-Acetylmuramic acid alpha-1-phosphate => UDP-N-acetylmuramate. N-Acetylmuramic acid alpha-1-phosphate + UTP <=> UDP-N-acetylmuramate + Diphosphate (R11025, EC 2.7.7.99). Catalysed by N-acetyl-alpha-D-muramate 1-phosphate uridylyltransferase: D3M96_04835.

[UDP-Glc biosynthesis, Glc => UDP-Glc (module M00549, partly present)]
Step 1: alpha-D-Glucose => alpha-D-Glucose 6-phosphate. Reaction R01786 or R02189.
Step 2: alpha-D-Glucose 6-phosphate => D-Glucose 1-phosphate. D-Glucose 1-phosphate <=> alpha-D-Glucose 6-phosphate (R00959, EC 5.4.2.2). Catalysed by phosphomannomutase / phosphoglucomutase: D3M96_03760.
Step 3: D-Glucose 1-phosphate => UDP-glucose. UTP + D-Glucose 1-phosphate <=> Diphosphate + UDP-glucose (R00289, EC 2.7.7.9). Catalysed by UTP--glucose-1-phosphate uridylyltransferase: galU (D3M96_01070).

[GDP-DDmanHep biosynthesis, sedoheptulose-7P => GDP-DDmanHep (module M01028, partly present)]
Step 1: Sedoheptulose 7-phosphate <=> D-glycero-alpha-D-manno-Heptose 7-phosphate (R09769, EC 5.3.1.28). Catalysed by D-sedoheptulose 7-phosphate isomerase: D3M96_17515.
Step 2: D-glycero-alpha-D-manno-Heptose 7-phosphate => D-glycero-alpha-D-manno-Heptose 1,7-bisphosphate. Reaction R09770.
Step 3: D-glycero-alpha-D-manno-Heptose 1,7-bisphosphate => D-glycero-alpha-D-manno-Heptose 1-phosphate. D-glycero-alpha-D-manno-Heptose 1,7-bisphosphate + H2O <=> D-glycero-alpha-D-manno-Heptose 1-phosphate + Orthophosphate (R09771, EC 3.1.3.83). Catalysed by D-glycero-D-manno-heptose 1,7-bisphosphate phosphatase: D3M96_04880.
Step 4: D-glycero-alpha-D-manno-Heptose 1-phosphate => GDP-D-glycero-alpha-D-manno-heptose. Reaction R09772.

[Further reactions]
CDP-4-dehydro-6-deoxy-D-glucose => CDP-4-dehydro-3,6-dideoxy-D-glucose. CDP-4-dehydro-3,6-dideoxy-D-glucose + NAD+ + H2O <=> CDP-4-dehydro-6-deoxy-D-glucose + NADH + H+ (R03391, EC 1.17.1.1). Catalysed by CDP-4-dehydro-6-deoxyglucose reductase, E3: D3M96_12520, D3M96_19090.
CDP-4-dehydro-6-deoxy-D-glucose => CDP-4-dehydro-3,6-dideoxy-D-glucose. CDP-4-dehydro-3,6-dideoxy-D-glucose + NADP+ + H2O <=> CDP-4-dehydro-6-deoxy-D-glucose + NADPH + H+ (R03392, EC 1.17.1.1). Catalysed by CDP-4-dehydro-6-deoxyglucose reductase, E3: D3M96_12520, D3M96_19090.
D-Mannose 6-phosphate <=> D-Mannose 1-phosphate (R01818, EC 5.4.2.8). Catalysed by phosphomannomutase / phosphoglucomutase: D3M96_03760.
UDP-N-acetyl-alpha-D-glucosamine <=> UDP-N-acetyl-D-mannosamine (R00420, EC 5.1.3.14). Catalysed by UDP-N-acetylglucosamine 2-epimerase (non-hydrolysing): D3M96_18180.
UDP-glucose <=> UDP-alpha-D-galactose (R00291, EC 5.1.3.2). Catalysed by UDP-glucose 4-epimerase: galE (D3M96_17635).
alpha-D-Glucose 6-phosphate <=> D-Fructose 6-phosphate (R13199, EC 5.3.1.9). Catalysed by glucose-6-phosphate isomerase: D3M96_18160.
N-Acetyl-D-glucosamine => N-Acetyl-alpha-D-glucosamine 1-phosphate. N-Acetyl-D-glucosamine + ATP <=> N-Acetyl-alpha-D-glucosamine 1-phosphate + ADP (R08968, EC 2.7.1.162, 2.7.1.-). Catalysed by N-acetylmuramate 1-kinase: D3M96_04840.

[Modules complete in this genome]
CMP-KDO biosynthesis, ribulose-5P => CMP-KDO (M00063)
ADP-LDmanHep biosynthesis, sedoheptulose-7P => ADP-LDmanHep (M00064)
dTDP-L-Rha biosynthesis, Glc-1P => dTDP-L-Rha (M00793)
UDP-L-FucNAc biosynthesis, UDP-GlcNAc => UDP-L-FucNAc (M00923)
UDP-GlcNAc biosynthesis, prokaryotes, Fru-6P => UDP-GlcNAc (M00909)
UDP-MurNAc biosynthesis, Fru-6P => UDP-MurNAc (M00995)
UDP-GalNAcA biosynthesis, UDP-GlcNAc => UDP-GalNAcA (M01036)
UDP-MurNAc biosynthesis, anhMurNAc => UDP-MurNAc (M00996)
